Pathway: 2-Oxocarboxylic acid metabolism - Flagellimonas ulvae
KEGG pathway fue01210
Organism: Flagellimonas ulvae (Prokaryotes > Bacteria > Bacteroidota > Flagellimonas)
Genes are placed on KEGG's reference pathway by orthology. The organism may not use every step.
Only part of this genome's gene assignments is listed here.
Class: Pathway map

Isoleucine biosynthesis, pyruvate => 2-oxobutanoate (module M00535, complete in this genome)
1. Pyruvate => (R)-2-Methylmalate. Reaction R07399.
2. (R)-2-Methylmalate => 2-Methylmaleate. (R)-2-Methylmalate <=> 2-Methylmaleate + H2O (R03896, EC 4.2.1.35). Catalysed by 3-isopropylmalate/(R)-2-methylmalate dehydratase small subunit: leuD (ACOKFD_03905).
3. 2-Methylmaleate => D-erythro-3-Methylmalate. 2-Methylmaleate + H2O <=> D-erythro-3-Methylmalate (R03898, EC 4.2.1.35). Catalysed by 3-isopropylmalate/(R)-2-methylmalate dehydratase small subunit: leuD.
4. D-erythro-3-Methylmalate => 2-Oxobutanoate. 2-Oxobutanoate + CO2 + NADH + H+ <=> D-erythro-3-Methylmalate + NAD+ (R00994, EC 1.1.1.85). Catalysed by 3-isopropylmalate dehydrogenase: leuB (ACOKFD_03915).

Further reactions
  Pyruvate => (S)-2-Acetolactate. (S)-2-Acetolactate + CO2 <=> 2 Pyruvate (R00226, EC 2.2.1.6). Catalysed by acetolactate synthase I/III small subunit: ilvN (ACOKFD_03935).
  2-Oxobutanoate => (S)-2-Aceto-2-hydroxybutanoate. Pyruvate + 2-Oxobutanoate <=> (S)-2-Aceto-2-hydroxybutanoate + CO2 (R08648, EC 2.2.1.6). Catalysed by acetolactate synthase I/III small subunit: ilvN.
  N-Acetyl-L-glutamate 5-phosphate => N-Acetyl-L-glutamate 5-semialdehyde. N-Acetyl-L-glutamate 5-semialdehyde + Orthophosphate + NADP+ <=> N-Acetyl-L-glutamate 5-phosphate + NADPH + H+ (R03443, EC 1.2.1.38). Catalysed by N-acetyl-gamma-glutamyl-phosphate reductase: argC (ACOKFD_09880).
  alpha-Isopropylmalate => 2-Isopropylmaleate. alpha-Isopropylmalate <=> 2-Isopropylmaleate + H2O (R03968, EC 4.2.1.33). Catalysed by 3-isopropylmalate/(R)-2-methylmalate dehydratase small subunit: leuD.
  2-Isopropylmaleate => (2R,3S)-3-Isopropylmalate. (2R,3S)-3-Isopropylmalate <=> 2-Isopropylmaleate + H2O (R04001, EC 4.2.1.33). Catalysed by 3-isopropylmalate/(R)-2-methylmalate dehydratase small subunit: leuD.
  (2R,3S)-3-Isopropylmalate => (2S)-2-Isopropyl-3-oxosuccinate. (2R,3S)-3-Isopropylmalate + NAD+ <=> (2S)-2-Isopropyl-3-oxosuccinate + NADH + H+ (R04426, EC 1.1.1.85). Catalysed by 3-isopropylmalate dehydrogenase: leuB.
  2-Oxoglutarate => Succinyl-CoA. 2-Oxoglutarate + CoA + NAD+ <=> Succinyl-CoA + CO2 + NADH + H+ (R08549, EC 1.2.1.105). Catalysed by dihydrolipoyl dehydrogenase: lpdA (ACOKFD_00325), lpdA (ACOKFD_04060); 2-oxoglutarate dehydrogenase E2 component (dihydrolipoamide succinyltransferase): odhB (ACOKFD_16515).
  2-Oxoadipate => Glutaryl-CoA. 2-Oxoadipate + CoA + NAD+ <=> Glutaryl-CoA + CO2 + NADH + H+ (R01933, EC 1.2.1.-). Catalysed by dihydrolipoyl dehydrogenase: lpdA; 2-oxoglutarate dehydrogenase E2 component (dihydrolipoamide succinyltransferase): odhB.
  Pyruvate => Acetyl-CoA. Pyruvate + CoA + NAD+ <=> Acetyl-CoA + CO2 + NADH + H+ (R00209, EC 1.2.1.104). Catalysed by dihydrolipoyl dehydrogenase: lpdA.
  3-Methyl-2-oxobutanoic acid => 2-Methylpropanoyl-CoA. 3-Methyl-2-oxobutanoic acid + CoA + NAD+ <=> 2-Methylpropanoyl-CoA + CO2 + NADH + H+ (R01210, EC 1.2.1.25). Catalysed by dihydrolipoyl dehydrogenase: lpdA.
  (S)-3-Methyl-2-oxopentanoic acid => (S)-2-Methylbutanoyl-CoA. (S)-3-Methyl-2-oxopentanoic acid + CoA + NAD+ <=> (S)-2-Methylbutanoyl-CoA + CO2 + NADH + H+ (R03171, EC 1.2.1.25). Catalysed by dihydrolipoyl dehydrogenase: lpdA.
  alpha-Isopropylmalate => (2R,3S)-3-Isopropylmalate. (2R,3S)-3-Isopropylmalate <=> alpha-Isopropylmalate (R10170, EC 4.2.1.33). Catalysed by 3-isopropylmalate/(R)-2-methylmalate dehydratase small subunit: leuD.
  (2R,3S)-3-Isopropylmalate => 4-Methyl-2-oxopentanoate. (2R,3S)-3-Isopropylmalate + NAD+ <=> 4-Methyl-2-oxopentanoate + CO2 + NADH + H+ (R10052, EC 1.1.1.85). Catalysed by 3-isopropylmalate dehydrogenase: leuB.
  4-Methyl-2-oxopentanoate => 3-Methylbutanoyl-CoA. 4-Methyl-2-oxopentanoate + CoA + NAD+ <=> 3-Methylbutanoyl-CoA + CO2 + NADH + H+ (R01651, EC 1.2.1.25). Catalysed by dihydrolipoyl dehydrogenase: lpdA.

Modules complete in this genome
  Isoleucine biosynthesis, pyruvate => 2-oxobutanoate (M00535)
